One subsystem of Oliveira2022 - GSM Model of the Xylella fastidiosa’s_iMS508 (dfasasfa/Xyllela-ecModel-from-GECKO), a genome-scale metabolic model of an organism or community that the file does not name: 4 reactions and 3 genes.

- 3-Hydroxypropionyl-CoA ⇌ Propenoyl-CoA + H2O in the cytoplasm. 3-Hydroxypropionyl-CoA<=>Propenoyl-CoA+H2O (EC 4.2.1.116, 4.2.1.17), encoded by B9J09_RS09120. KEGG R03045.
- L-Aspartate → beta-Alanine + CO2 in the cytoplasm. L-Aspartate=>beta-Alanine+CO2 (EC 4.1.1.15, 4.1.1.11), encoded by panD [B9J09_RS01020]. KEGG R00489.
- beta-Alanine + (R)-Pantoate + ATP → Diphosphate + Pantothenate + AMP in the cytoplasm. ATP+(R)-Pantoate+beta-Alanine=>AMP+Diphosphate+Pantothenate (EC 6.3.2.1), encoded by B9J09_RS01015. KEGG R02473.
- Spermidine + S-Adenosylmethioninamine → Spermine + 5\'-Methylthioadenosine + H+ in the cytoplasm. S-Adenosylmethioninamine+Spermidine=>5'-Methylthioadenosine+Spermine+H+ (EC 2.5.1.22), no gene assigned. KEGG R02869.

Subsystem: beta-Alanine metabolism